D-galactosamine and N-acetyl-D-galactosamine degradation in an organism or community that the file does not name
Subsystem of filtered-Reactions.tbl (DriesClose/Validation-PaRMMoSaHN), a genome-scale metabolic model of an organism or community that the file does not name. It holds 4 reactions and 5 genes.

1. N-Acetyl-D-glucosamine-6-phosphate amidohydrolase (rxn01484_c0), EC 3.5.1.25, 3.5.1.80
   H2O + N-Acetyl-D-glucosamine 6-phosphate → Acetate + D-Glucosamine phosphate  (cytosol)
   Genes: EABAIN_07180
   KEGG R02059; MetaNetX MNXR95528

2. N-Acetyl-D-galactosamine 6-phosphate amidohydrolase (rxn03504_c0), EC 3.5.1.25, 3.5.1.80
   H2O + N-Acetyl-D-galactosamine 6-phosphate ⇌ Acetate + D-Galactosamine 6-phosphate  (cytosol)
   Genes: EABAIN_07180
   KEGG R05168; MetaNetX MNXR109369

3. ATP:D-tagatose-6-phosphate 1-phosphotransferase (rxn02314_c0), EC 2.7.1.11
   ATP + D-Tagatose 6-phosphate → H+ + ADP + D-Tagatose 1,6-biphosphate  (cytosol)
   Genes: EABAIN_05465 or EABAIN_07175 or EABAIN_12520
   KEGG R03236; MetaNetX MNXR102509

4. D-tagatose 1,6-bisphosphate D-glyceraldehyde-3-phosphate-lyase (glycerone-phosphate-forming) (rxn00787_c0), EC 4.1.2.40
   D-Tagatose 1,6-biphosphate ⇌ Glycerone-phosphate + Glyceraldehyde3-phosphate  (cytosol)
   Genes: EABAIN_10665
   KEGG R01069; MetaNetX MNXR104798